Cardiolipin Biosynthesis CL(18:1(9Z)/16:0/18:2(9Z,12Z)/16:0) (SMP0028901, PW029778)

Organism: Homo sapiens
Category: Metabolite Pathway / Metabolic

Description:
Cardiolipin (CL) is an important component of the inner mitochondrial membrane where it constitutes about 20% of the total lipid composition. It is essential for the optimal function of numerous enzymes that are involved in mitochondrial energy metabolism. (Wikipedia) Cardiolipin biosynthesis occurs mainly in the mitochondria, but there also exists an alternative synthesis route for CDP-diacylglycerol that takes place in the endoplasmic reticulum. This second route may supplement this pathway. All membrane-localized enzymes are coloured dark green in the image. First, dihydroxyacetone phosphate (or glycerone phosphate) from glycolysis is used by the cytosolic enzyme glycerol-3-phosphate dehydrogenase [NAD(+)] to synthesize sn-glycerol 3-phosphate. Second, the mitochondrial outer membrane enzyme glycerol-3-phosphate acyltransferase esterifies an acyl-group to the sn-1 position of sn-glycerol 3-phosphate to form 1-acyl-sn-glycerol 3-phosphate (lysophosphatidic acid or LPA). Third, the enzyme 1-acyl-sn-glycerol-3-phosphate acyltransferase converts LPA into phosphatidic acid (PA or 1,2-diacyl-sn-glycerol 3-phosphate) by esterifying an acyl-group to the sn-2 position of the glycerol backbone. PA is then transferred to the inner mitochondrial membrane to continue cardiolipin synthesis. Fourth, magnesium-dependent phosphatidate cytidylyltransferase catalyzes the conversion of PA into CDP-diacylglycerol. Fifth, CDP-diacylglycerol--glycerol-3-phosphate 3-phosphatidyltransferase synthesizes phosphatidylglycerophosphate (PGP). Sixth, phosphatidylglycerophosphatase and protein-tyrosine phosphatase dephosphorylates PGP to form phosphatidylglycerol (PG). Last, cardiolipin synthase catalyzes the synthesis of cardiolipin by transferring a phosphatidyl group from a second CDP-diacylglycerol to PG. It requires a divalent metal cation cofactor.

Steps:
1. NADH + Dihydroxyacetone phosphate + Hydrogen Ion => NAD + Glycerol 3-phosphate; catalyst: Glycerol-3-phosphate dehydrogenase [NAD(+)], cytoplasmic (GPD1)
2. Oleoyl-CoA + Glycerol 3-phosphate => Coenzyme A + LPA(18:1(9Z)/0:0); catalyst: Glycerol-3-phosphate acyltransferase 1, mitochondrial (GPAM)
3. LPA(18:1(9Z)/0:0) + Palmityl-CoA => Coenzyme A + PA(18:1(9Z)/16:0); catalyst: 1-acyl-sn-glycerol-3-phosphate acyltransferase epsilon (AGPAT5)
4. PA(18:1(9Z)/16:0) + Cytidine triphosphate => CDP-DG(18:1(9Z)/16:0) + Pyrophosphate; catalyst: Phosphatidate cytidylyltransferase 2 (CDS2); EC 2.7.7.41
5. CDP-DG(18:1(9Z)/16:0) + Glycerol 3-phosphate => Cytidine monophosphate + PGP(18:1(9Z)/16:0); catalyst: CDP-diacylglycerol--glycerol-3-phosphate 3-phosphatidyltransferase, mitochondrial (PGS1); EC 2.7.8.5
6. PGP(18:1(9Z)/16:0) + Water => PG(18:1(9Z)/16:0) + Phosphate; catalyst: Phosphatidylglycerophosphatase and protein-tyrosine phosphatase 1 (PTPMT1)
7. CDP-DG(18:2(9Z,12Z)/16:0) + PG(18:1(9Z)/16:0) => Cytidine monophosphate + CL(18:1(9Z)/16:0/18:2(9Z,12Z)/16:0); catalyst: Cardiolipin synthase (CRLS1)

Linked pathways:
Glycolysis via Dihydroxyacetone phosphate

Proteins:
Phosphatidate cytidylyltransferase 2 (CDS2, O95674); Cardiolipin synthase (CRLS1, Q9UJA2); CDP-diacylglycerol--glycerol-3-phosphate 3-phosphatidyltransferase, mitochondrial (PGS1, Q32NB8); Glycerol-3-phosphate acyltransferase 1, mitochondrial (GPAM, Q9HCL2); Glycerol-3-phosphate dehydrogenase [NAD(+)], cytoplasmic (GPD1, P21695); Phosphatidylglycerophosphatase and protein-tyrosine phosphatase 1 (PTPMT1, Q8WUK0); 1-acyl-sn-glycerol-3-phosphate acyltransferase epsilon (AGPAT5, Q9NUQ2)

Metabolites:
CDP-DG(18:1(9Z)/16:0); CDP-DG(18:2(9Z,12Z)/16:0); CL(18:1(9Z)/16:0/18:2(9Z,12Z)/16:0); Coenzyme A; Cytidine monophosphate; Cytidine triphosphate; Dihydroxyacetone phosphate; Glycerol 3-phosphate; Hydrogen Ion; LPA(18:1(9Z)/0:0); NAD; NADH; Oleoyl-CoA; PA(18:1(9Z)/16:0); PG(18:1(9Z)/16:0); PGP(18:1(9Z)/16:0); Palmityl-CoA; Phosphate; Pyrophosphate; Water

References:
PMID 16678169, PMID 21173190, PMID 22409430, PMID 18238778, PMID 16460752, PMID 24549054, PMID 7772607, PMID 14702039, PMID 17974005